D-Alanine metabolism in Escherichia coli (strain 'clone D i14')
Subsystem of Path2Models BMID000000142665, a genome-scale metabolic model of Escherichia coli (strain 'clone D i14'). It holds 2 reactions and 4 genes.
The model assigns no subsystems; reactions are grouped by the KEGG pathway of their KEGG reaction, so a group may be only a fragment of its pathway. Arrows are two-way because the pipeline did not curate directions.

1. D-alanine:D-alanine ligase (ADP-forming) (MNXR614_i), EC 6.3.2.4
   H(+) + D-alanyl-D-alanine + ADP + phosphate <-> 2 D-alanine zwitterion + ATP  (intracellular)
   Genes: i14_0101 or i14_0469

2. alanine racemase (MNXR626_i), EC 5.1.1.1
   D-alanine zwitterion <-> L-alanine zwitterion  (intracellular)
   Genes: i14_1470 or i14_4613

Genes: i14_0101, i14_0469, i14_1470, i14_4613